Atrazine degradation in Limosilactobacillus mucosae
Subsystem of Lactobacillus mucosae DPC 6426 (Tjmoutinho/Lactobacillus), a genome-scale metabolic model of Limosilactobacillus mucosae. It holds 4 reactions and 3 genes.
The model file names no subsystems; reactions are grouped by the subsystem or pathway that their identifiers have in BiGG, VMH, KEGG or MetaCyc, so a group may be only a fragment of its pathway.

- H2O + H+ + Cyromazine ⇌ NH3 + N-Cyclopropylammeline in the cytosol. rxn04779 (EC 3.5.4.-), encoded by 97478_._11_._peg_._911.
- H2O + H+ + N-Cyclopropylammeline ⇌ NH3 + N-Cyclopropylammelide in the cytosol. rxn04780 (EC 3.5.4.-), encoded by 97478_._11_._peg_._911.
- H2O + H+ + N-Cyclopropylammelide ⇌ Cyanuric acid + Cyclopropylamine in the cytosol. rxn04781 (EC 3.5.4.-), encoded by 97478_._11_._peg_._911.
- H2O + Biuret ⇌ NH3 + Allophanate in the cytosol. biuret amidohydrolase (EC 3.5.1.84), encoded by 97478_._11_._peg_._1434 or 97478_._11_._peg_._922.